One subsystem of SRR9206226.asm1 (Gibbons-Lab/2021_microbiome_course_data), a genome-scale metabolic model of an organism or community that the file does not name: 16 reactions and 17 genes.
The model file names no subsystems; reactions are grouped by the subsystem or pathway that their identifiers have in BiGG, VMH, KEGG or MetaCyc, so a group may be only a fragment of its pathway.

1. Oxoglutarate dehydrogenase (dihydrolipoamide S-succinyltransferase), EC 2.3.1.61
   CoA + S Succinyldihydrolipoamide → Dihydrolipoamide + Succinyl-CoA  (cytosol)
   Genes: k141_38_32 or k141_6_32
   MetaNetX MNXR95656

2. Succinyl-CoA synthetase (ADP-forming), EC 6.2.1.5
   ATP + CoA + Succinate ⇌ ADP + Phosphate + Succinyl-CoA  (cytosol)
   Genes: k141_44_28 or (k141_38_11 and k141_38_12)
   Rhea 17661, 17662; KEGG R00405; MetaNetX MNXR104635

3. FRD, EC 1.3.5.1
   FADH2 + Fumarate → FAD + Succinate  (cytosol)
   Genes: k141_12_41
   Rhea 30343, 30344; KEGG R00408; MetaNetX MNXR99636

4. Fumarate reductase
   Fumarate + Menaquinol 8 → Menaquinone 8 + Succinate  (cytosol)
   Genes: k141_12_41
   Rhea 29215, 29216; MetaNetX MNXR99637

5. Fumarate reductase, EC 1.3.99.1
   2-Demethylmenaquinol 8 + Fumarate → 2-Demethylmenaquinone 8 + Succinate  (cytosol)
   Genes: k141_12_41
   MetaNetX MNXR99639

6. Fumarase, EC 4.2.1.2
   Fumarate + H2O ⇌ L-Malate  (cytosol)
   Genes: k141_20_1
   Rhea 12460, 12461; KEGG R01082; MetaNetX MNXR99705

7. Malate dehydrogenase, EC 1.1.1.299, 1.1.1.37
   L-Malate + NAD+ ⇌ H+ + NADH + Oxaloacetate  (cytosol)
   Genes: k141_38_289
   Rhea 21432, 21433; KEGG R00342; MetaNetX MNXR101439

8. Citrate synthase, EC 2.3.3.1, 2.3.3.16, 2.3.3.3
   Acetyl-CoA + H2O + Oxaloacetate → Citrate + CoA + H+  (cytosol)
   Genes: k141_38_152
   Rhea 16845, 16846; KEGG R00351; MetaNetX MNXR96920

9. Aconitate hydratase, EC 4.2.1.3
   Citrate ⇌ Isocitrate  (cytosol)
   Genes: k141_6_15 or k141_9_89
   Rhea 10336, 10337; KEGG R01324; MetaNetX MNXR95384

10. Aconitase (half-reaction B, Isocitrate hydro-lyase), EC 4.2.1.3
   Cis-Aconitate + H2O ⇌ Isocitrate  (cytosol)
   Genes: k141_6_15 or k141_9_89 or k141_9_90
   Rhea 22144, 22145; KEGG R01900; MetaNetX MNXR95387

11. Isocitrate dehydrogenase (NADP), EC 1.1.1.42
   Isocitrate + NADP+ ⇌ 2-Oxoglutarate + CO2 + NADPH  (cytosol)
   Genes: k141_14_99
   Rhea 19629, 19630; KEGG R00267; MetaNetX MNXR100781

12. 2-Oxogluterate dehydrogenase, EC 1.2.1.52, 1.2.4.2, 1.8.1.4, 2.3.1.61
   2-Oxoglutarate + CoA + NAD+ → CO2 + NADH + Succinyl-CoA  (cytosol)
   Genes: k141_38_32 or k141_38_34 or (k141_38_31 and k141_38_32) or (k141_38_31 and k141_38_32 and k141_38_34)
   Rhea 27786, 27787; KEGG R08549; MetaNetX MNXR95655

13. MNXR84838
   2-Oxoglutarate + CoA + 2 Oxidized ferredoxin → CO2 + 2 Reduced ferredoxin + H+ + Succinyl-CoA  (cytosol)
   Genes: k141_38_31

14. 2 oxoglutarate decarboxylase, EC 4.1.1.71
   2-Oxoglutarate + H+ → CO2 + Succinic semialdehyde  (cytosol)
   Genes: k141_14_326 or k141_38_31
   Rhea 10524, 10525; KEGG R00272; MetaNetX MNXR102243

15. Aconitase (half-reaction A, Citrate hydro-lyase), EC 4.2.1.3
   Citrate ⇌ Cis-Aconitate + H2O  (cytosol)
   Genes: k141_6_15 or k141_9_89 or k141_9_90
   Rhea 10228, 10229; KEGG R01325; MetaNetX MNXR95386

16. Succinate dehydrogenase, EC 1.3.5.1
   FADH2 + Fumarate → FAD + Succinate  (cytosol)
   Genes: k141_12_41 or k141_47_67
   Rhea 30343, 30344; KEGG R00408; MetaNetX MNXR99636

Subsystem: Citric Acid Cycle